Glycerophospholipid metabolism in Salmonella enterica subsp enterica serovar Newport str CVM 19593 (part 2 of 2)
Subsystem of AGORA2 Salmonella enterica subsp enterica serovar Newport str CVM 19593, a genome-scale metabolic model of Salmonella enterica subsp enterica serovar Newport str CVM 19593, version 2.01. It holds 202 reactions and 65 genes.

104. anteisoheptadecanoyl-phosphatidylserine decarboxylase, EC 4.1.1.65
   proton + Phosphatidylserine (14-methyl-hexadecanoyl, anteiso-C17) => Carbon dioxide + Phosphatidylethanolamine (14-methyl-hexadecanoyl, anteiso-C17)  (cytosol)
   Genes: SEEN593_RS34840

105. isotetradecanoyl-glycerol-3-phosphate O-acyltransferase, EC 2.3.1.15
   Glycerol 3-phosphate + proton + fa1coa,Iso-C14:0 CoA Isotetradecanoyl-CoA => 1-isotetradecanoyl-sn-glycerol 3-phosphate (12-methyl-tridecanoyl, iso-C14) + Coenzyme A  (cytosol)
   Genes: (WP_001272784.1 or SEEN593_RS34270) or (SEEN593_RS41515 and SEEN593_RS39370)

106. isotetradecanoyl-1-acylglycerol-3-phosphate O-acyltransferase, EC 2.3.1.51
   1-isotetradecanoyl-sn-glycerol 3-phosphate (12-methyl-tridecanoyl, iso-C14) + fa1coa,Iso-C14:0 CoA Isotetradecanoyl-CoA => Coenzyme A + proton + 1,2-diisotetradecanoyl-sn-glycerol 3-phosphate (12-methyl-tridecanoyl, iso-C14)  (cytosol)
   Genes: SEEN593_RS41680 or WP_000965730.1

107. isotetradecanoyl-phosphatidate cytidylyltransferase, EC 2.7.7.41
   CTP + proton + 1,2-diisotetradecanoyl-sn-glycerol 3-phosphate (12-methyl-tridecanoyl, iso-C14) => CDP-1,2-diisotetradecanoylglycerol (12-methyl-tridecanoyl, iso-C14) + Diphosphate  (cytosol)
   Genes: SEEN593_RS37520 or WP_000922422.1

108. isotetradecanoyl-CDPdiacylglycerolsn-glycerol-3-phosphate 3-phosphatidyltransferase, EC 2.7.8.5
   CDP-1,2-diisotetradecanoylglycerol (12-methyl-tridecanoyl, iso-C14) + Glycerol 3-phosphate => CMP + proton + Phosphatidylglycerophosphate (12-methyltridecanoyl, iso-C14)  (cytosol)
   Genes: WP_001160192.1 or SEEN593_RS31160

109. isotetradecanoyl-Phosphatidylglycerophosphate phosphohydrolase, EC 3.1.3.27
   Water + Phosphatidylglycerophosphate (12-methyltridecanoyl, iso-C14) => Phosphatidylglycerol (12-methyltridecanoyl, iso-C14) + hydrogenphosphate  (cytosol)
   Genes: (WP_000154063.1 or SEEN593_RS28395) or (WP_000948651.1 or SEEN593_RS32905)

110. isotetradecanoyl-CDPdiacylglycerol-serine O-phosphatidyltransferase, EC 2.7.8.8
   CDP-1,2-diisotetradecanoylglycerol (12-methyl-tridecanoyl, iso-C14) + L-serine => CMP + proton + Phosphatidylserine (12-methyl-tridecanoyl, iso-C14)  (cytosol)
   Genes: SEEN593_RS44160

111. isotetradecanoyl-phosphatidylserine decarboxylase, EC 4.1.1.65
   proton + Phosphatidylserine (12-methyl-tridecanoyl, iso-C14) => Carbon dioxide + Phosphatidylethanolamine (12-methyl-tridecanoyl, iso-C14)  (cytosol)
   Genes: SEEN593_RS34840

112. isopentadecanoyl-glycerol-3-phosphate O-acyltransferase, EC 2.3.1.15
   Glycerol 3-phosphate + proton + fa3coa,Iso-C15:0 CoA Isopentadecanoyl-CoA => 1-isopentadecanoyl-sn-glycerol 3-phosphate (13-methyl-tetradecanoyl, iso-C15) + Coenzyme A  (cytosol)
   Genes: (WP_001272784.1 or SEEN593_RS34270) or (SEEN593_RS41515 and SEEN593_RS39370)

113. isopentadecanoyl-1-acylglycerol-3-phosphate O-acyltransferase, EC 2.3.1.51
   1-isopentadecanoyl-sn-glycerol 3-phosphate (13-methyl-tetradecanoyl, iso-C15) + fa3coa,Iso-C15:0 CoA Isopentadecanoyl-CoA => Coenzyme A + proton + 1,2-diisopentadecanoyl-sn-glycerol 3-phosphate (13-methyl-tetradecanoyl, iso-C15)  (cytosol)
   Genes: WP_000965730.1 or SEEN593_RS41680

114. isopentadecanoyl-phosphatidate cytidylyltransferase, EC 2.7.7.41
   CTP + proton + 1,2-diisopentadecanoyl-sn-glycerol 3-phosphate (13-methyl-tetradecanoyl, iso-C15) => CDP-1,2-diisopentadecanoylglycerol (13-methyl-tetradecanoyl, iso-C15) + Diphosphate  (cytosol)
   Genes: SEEN593_RS37520 or WP_000922422.1

115. isopentadecanoyl-CDPdiacylglycerolsn-glycerol-3-phosphate 3-phosphatidyltransferase, EC 2.7.8.5
   CDP-1,2-diisopentadecanoylglycerol (13-methyl-tetradecanoyl, iso-C15) + Glycerol 3-phosphate => CMP + proton + Phosphatidylglycerophosphate (13-methyltetradecanoyl, iso-C15)  (cytosol)
   Genes: WP_001160192.1 or SEEN593_RS31160

116. isopentadecanoyl-Phosphatidylglycerophosphate phosphohydrolase, EC 3.1.3.27
   Water + Phosphatidylglycerophosphate (13-methyltetradecanoyl, iso-C15) => Phosphatidylglycerol (13-methyltetradecanoyl, iso-C15) + hydrogenphosphate  (cytosol)
   Genes: (WP_000154063.1 or SEEN593_RS28395) or (WP_000948651.1 or SEEN593_RS32905)

117. isopentadecanoyl-CDPdiacylglycerol-serine O-phosphatidyltransferase, EC 2.7.8.8
   CDP-1,2-diisopentadecanoylglycerol (13-methyl-tetradecanoyl, iso-C15) + L-serine => CMP + proton + Phosphatidylserine (13-methyl-tetradecanoyl, iso-C15)  (cytosol)
   Genes: SEEN593_RS44160

118. isopentadecanoyl-phosphatidylserine decarboxylase, EC 4.1.1.65
   proton + Phosphatidylserine (13-methyl-tetradecanoyl, iso-C15) => Carbon dioxide + Phosphatidylethanolamine (13-methyl-tetradecanoyl, iso-C15)  (cytosol)
   Genes: SEEN593_RS34840

119. isohexadecanoyl-glycerol-3-phosphate O-acyltransferase, EC 2.3.1.15
   Glycerol 3-phosphate + proton + fa6coa,Iso-C16:0 CoA Isohexadecanoyl-CoA => 1-isohexadecanoyl-sn-glycerol 3-phosphate (14-methyl-pentadecanoyl, iso-C16) + Coenzyme A  (cytosol)
   Genes: (WP_001272784.1 or SEEN593_RS34270) or (SEEN593_RS41515 and SEEN593_RS39370)

120. isohexadecanoyl-1-acylglycerol-3-phosphate O-acyltransferase, EC 2.3.1.51
   1-isohexadecanoyl-sn-glycerol 3-phosphate (14-methyl-pentadecanoyl, iso-C16) + fa6coa,Iso-C16:0 CoA Isohexadecanoyl-CoA => Coenzyme A + proton + 1,2-diisohexadecanoyl-sn-glycerol 3-phosphate (14-methyl-pentadecanoyl, iso-C16)  (cytosol)
   Genes: SEEN593_RS41680 or WP_000965730.1

121. isohexadecanoyl-phosphatidate cytidylyltransferase, EC 2.7.7.41
   CTP + proton + 1,2-diisohexadecanoyl-sn-glycerol 3-phosphate (14-methyl-pentadecanoyl, iso-C16) => CDP-1,2-diisohexadecanoylglycerol (14-methyl-pentadecanoyl, iso-C16) + Diphosphate  (cytosol)
   Genes: WP_000922422.1 or SEEN593_RS37520

122. isohexadecanoyl-CDPdiacylglycerolsn-glycerol-3-phosphate 3-phosphatidyltransferase, EC 2.7.8.5
   CDP-1,2-diisohexadecanoylglycerol (14-methyl-pentadecanoyl, iso-C16) + Glycerol 3-phosphate => CMP + proton + Phosphatidylglycerophosphate (14-methylpentadecanoyl, iso-C16)  (cytosol)
   Genes: WP_001160192.1 or SEEN593_RS31160

123. isohexadecanoyl-Phosphatidylglycerophosphate phosphohydrolase, EC 3.1.3.27
   Water + Phosphatidylglycerophosphate (14-methylpentadecanoyl, iso-C16) => Phosphatidylglycerol (14-methylpentadecanoyl, iso-C16) + hydrogenphosphate  (cytosol)
   Genes: (WP_000154063.1 or SEEN593_RS28395) or (WP_000948651.1 or SEEN593_RS32905)

124. isohexadecanoyl-CDPdiacylglycerol-serine O-phosphatidyltransferase, EC 2.7.8.8
   CDP-1,2-diisohexadecanoylglycerol (14-methyl-pentadecanoyl, iso-C16) + L-serine => CMP + proton + Phosphatidylserine (14-methyl-pentadecanoyl, iso-C16)  (cytosol)
   Genes: SEEN593_RS44160

125. isohexadecanoyl-phosphatidylserine decarboxylase, EC 4.1.1.65
   proton + Phosphatidylserine (14-methyl-pentadecanoyl, iso-C16) => Carbon dioxide + Phosphatidylethanolamine (14-methyl-pentadecanoyl, iso-C16)  (cytosol)
   Genes: SEEN593_RS34840

126. isoheptadecanoyl-glycerol-3-phosphate O-acyltransferase, EC 2.3.1.15
   Glycerol 3-phosphate + fa11coa, Iso-C17:0 CoA Isoheptadecanoyl-CoA => 1-isoheptadecanoyl-sn-glycerol 3-phosphate (15-methyl-hexadecanoyl, iso-C17) + Coenzyme A  (cytosol)
   Genes: (WP_001272784.1 or SEEN593_RS34270) or (SEEN593_RS41515 and SEEN593_RS39370)

127. isoheptadecanoyl-1-acylglycerol-3-phosphate O-acyltransferase, EC 2.3.1.51
   1-isoheptadecanoyl-sn-glycerol 3-phosphate (15-methyl-hexadecanoyl, iso-C17) + fa11coa, Iso-C17:0 CoA Isoheptadecanoyl-CoA => Coenzyme A + 1,2-diisoheptadecanoyl-sn-glycerol 3-phosphate (15-methyl-hexadecanoyl, iso-C17)  (cytosol)
   Genes: WP_000965730.1 or SEEN593_RS41680

128. isoheptadecanoyl-phosphatidate cytidylyltransferase, EC 2.7.7.41
   CTP + proton + 1,2-diisoheptadecanoyl-sn-glycerol 3-phosphate (15-methyl-hexadecanoyl, iso-C17) => CDP-1,2-diisoheptadecanoylglycerol (15-methyl-hexadecanoyl, iso-C17) + Diphosphate  (cytosol)
   Genes: SEEN593_RS37520 or WP_000922422.1

129. isoheptadecanoyl-CDPdiacylglycerolsn-glycerol-3-phosphate 3-phosphatidyltransferase, EC 2.7.8.5
   CDP-1,2-diisoheptadecanoylglycerol (15-methyl-hexadecanoyl, iso-C17) + Glycerol 3-phosphate => CMP + proton + Phosphatidylglycerophosphate (15-methyl-hexadecanoyl, iso-C17)  (cytosol)
   Genes: SEEN593_RS31160 or WP_001160192.1

130. isoheptadecanoyl-Phosphatidylglycerophosphate phosphohydrolase, EC 3.1.3.27
   Water + Phosphatidylglycerophosphate (15-methyl-hexadecanoyl, iso-C17) => Phosphatidylglycerol (15-methyl-hexadecanoyl, iso-C17) + hydrogenphosphate  (cytosol)
   Genes: (WP_000154063.1 or SEEN593_RS28395) or (SEEN593_RS32905 or WP_000948651.1)

131. isoheptadecanoyl-CDPdiacylglycerol-serine O-phosphatidyltransferase, EC 2.7.8.8
   CDP-1,2-diisoheptadecanoylglycerol (15-methyl-hexadecanoyl, iso-C17) + L-serine => CMP + proton + Phosphatidylserine (15-methyl-hexadecanoyl, iso-C17)  (cytosol)
   Genes: SEEN593_RS44160

132. isoheptadecanoyl-phosphatidylserine decarboxylase, EC 4.1.1.65
   proton + Phosphatidylserine (15-methyl-hexadecanoyl, iso-C17) => Carbon dioxide + Phosphatidylethanolamine (15-methyl-hexadecanoyl, iso-C17)  (cytosol)
   Genes: SEEN593_RS34840

133. Glycerol-3-Phosphate Dehydrogenase (NAD), EC 1.1.1.94
   Glycerol 3-phosphate + Nicotinamide adenine dinucleotide <=> Dihydroxyacetone phosphate + proton + Nicotinamide adenine dinucleotide - reduced  (cytosol)
   Genes: SEEN593_RS39685 or SEEN593_RS39685

134. Alkaline Phosphatase, EC 3.1.3.1
   Dihydroxyacetone phosphate + Water => glycerone + hydrogenphosphate  (cytosol)
   Genes: WP_031610166.1 or WP_000217910.1 or WP_000985570.1

135. Acyl-CoA:glycerone-phosphate O-acyltransferase
   Acyl coenzyme A + Dihydroxyacetone phosphate <=> 1-acylglycerone 3-phosphate(2-) + Coenzyme A + proton  (cytosol)
   Genes: WP_001122767.1 or SEEN593_RS34005

136. glycerol-3-phosphate dehydrogenase (NADP), EC 1.1.1.94
   Glycerol 3-phosphate + Nicotinamide adenine dinucleotide phosphate => Dihydroxyacetone phosphate + proton + Nicotinamide adenine dinucleotide phosphate - reduced  (cytosol)
   Genes: SEEN593_RS39685 or SEEN593_RS39685

137. glycerol-3-phosphate dehydrogenase (ubiquinone-8), EC 1.1.99.5
   Glycerol 3-phosphate + Ubiquinone-8 => Dihydroxyacetone phosphate + Ubiquinol-8  (cytosol)
   Genes: WP_000448180.1

138. glycerol-3-phosphate dehydrogenase (menaquinone-8), EC 1.1.99.5
   Glycerol 3-phosphate + Menaquinone 8 => Dihydroxyacetone phosphate + Menaquinol 8  (cytosol)
   Genes: SEEN593_RS27215 or ((SEEN593_RS44430 or WP_000667146.1) and SEEN593_RS44425)

139. glycerol-3-phosphate dehydrogenase (demethylmenaquinone-8), EC 1.1.99.5
   2-Demethylmenaquinone 8 + Glycerol 3-phosphate => 2-Demethylmenaquinol 8 + Dihydroxyacetone phosphate  (cytosol)
   Genes: SEEN593_RS27215 or ((WP_000667146.1 or SEEN593_RS44430) and SEEN593_RS44425)

140. glycerol 3 phosphate dehydrogenase FAD irreversible
   Flavin adenine dinucleotide oxidized + Glycerol 3-phosphate => Dihydroxyacetone phosphate + Flavin adenine dinucleotide reduced  (cytosol)
   Genes: (SEEN593_RS44430 or WP_000667146.1) or SEEN593_RS27215 or SEEN593_RS44425 or WP_000448180.1

141. Phosphatidylserine syntase (n-C14:0), EC 2.7.8.8
   CDP-1,2-ditetradecanoylglycerol + L-serine => CMP + proton + phosphatidylserine (ditetradecanoyl, n-C14:0)  (cytosol)
   Genes: SEEN593_RS44160

142. Phosphatidylserine decarboxylase (n-C14:0), EC 4.1.1.65
   proton + phosphatidylserine (ditetradecanoyl, n-C14:0) => Carbon dioxide + phosphatidylethanolamine (ditetradecanoyl, n-C14:0)  (cytosol)
   Genes: SEEN593_RS34840

143. N-Acyl-L-amino-acid amidohydrolase
   N-Acyl-L-amino acid + Water <=> R total + proton + L-2-Amino acid  (cytosol)
   Genes: WP_001277825.1

144. 6-carboxyhexanoate-CoA ligase, EC 6.2.1.14
   ATP + Coenzyme A + Pimelate => AMP + Pimeloyl-CoA + Diphosphate  (cytosol)

145. diacylglycerol kinase (n-C12:0), EC 2.7.1.107
   1,2-Diacyl-sn-glycerol (didodecanoyl, n-C12:0) + ATP => ADP + proton + 1,2-didodecanoyl-sn-glycerol 3-phosphate  (cytosol)
   Genes: WP_000002900.1 or SEEN593_RS34275

146. diacylglycerol kinase (n-C14:0), EC 2.7.1.107
   1,2-Diacyl-sn-glycerol (ditetradecanoyl, n-C14:0) + ATP => ADP + proton + 1,2-ditetradecanoyl-sn-glycerol 3-phosphate  (cytosol)
   Genes: WP_000002900.1 or SEEN593_RS34275

147. diacylglycerol kinase (n-C14:1), EC 2.7.1.107
   1,2-Diacyl-sn-glycerol (ditetradec-7-enoyl, n-C14:1) + ATP => ADP + proton + 1,2-ditetradec-7-enoyl-sn-glycerol 3-phosphate  (cytosol)
   Genes: WP_000002900.1 or SEEN593_RS34275

148. diacylglycerol kinase (n-C16:0), EC 2.7.1.107
   1,2-Diacyl-sn-glycerol (dihexadecanoyl, n-C16:0) + ATP => ADP + proton + 1,2-dihexadecanoyl-sn-glycerol 3-phosphate  (cytosol)
   Genes: SEEN593_RS34275 or WP_000002900.1

149. diacylglycerol kinase (n-C16:1), EC 2.7.1.107
   1,2-Diacyl-sn-glycerol (dihexadec-9-enoyl, n-C16:1) + ATP => ADP + proton + 1,2-dihexadec-9-enoyl-sn-glycerol 3-phosphate  (cytosol)
   Genes: WP_000002900.1 or SEEN593_RS34275

150. diacylglycerol kinase (n-C18:0), EC 2.7.1.107
   1,2-Diacyl-sn-glycerol (dioctadecanoyl, n-C18:0) + ATP => ADP + proton + 1,2-dioctadecanoyl-sn-glycerol 3-phosphate  (cytosol)
   Genes: WP_000002900.1 or SEEN593_RS34275

151. diacylglycerol kinase (n-C18:1), EC 2.7.1.107
   1,2-Diacyl-sn-glycerol (dioctadec-11-enoyl, n-C18:1) + ATP => ADP + proton + 1,2-dioctadec-11-enoyl-sn-glycerol 3-phosphate  (cytosol)
   Genes: SEEN593_RS34275 or WP_000002900.1

152. Ethanolamine-Phosphate Cytidylyltransferase, EC 2.7.7.14
   (2-Aminoethyl)phosphonate + CTP + proton => CMP-2-aminoethylphosphonate + Diphosphate  (cytosol)
   Genes: SEEN593_RS31405

153. Glycerophosphodiester Phosphodiesterase (Glycerophosphocholine), EC 3.1.4.2, 3.1.4.46
   sn-Glycero-3-phosphocholine + Water => Choline + Glycerol 3-phosphate + proton  (cytosol)
   Genes: (SEEN593_RS27340 or WP_000073547.1 or WP_000858952.1) or SEEN593_RS44415

154. Choline dehydrogenase (NADP)
   Choline + Nicotinamide adenine dinucleotide phosphate <=> betaine aldehyde + proton + Nicotinamide adenine dinucleotide phosphate - reduced  (cytosol)
   Genes: SEEN593_RS26625 or SEEN593_RS32715 or SEEN593_RS29600 or WP_000152553.1 or WP_000864924.1

155. anteisoheptadecanoyl-Diacylglycerol kinase, EC 2.7.1.107
   1,2-Dianteisoheptadecanoyl-sn-glycerol + ATP => ADP + proton + 1,2-dianteisoheptadecanoyl-sn-glycerol 3-phosphate (14-methyl-hexadecanoyl, anteiso-C17)  (cytosol)
   Genes: SEEN593_RS34275 or WP_000002900.1

156. anteisopentadecanoyl-Diacylglycerol kinase, EC 2.7.1.107
   1,2-Dianteisopentadecanoyl-sn-glycerol + ATP => ADP + proton + 1,2-dianteisopentadecanoyl-sn-glycerol 3-phosphate (12-methyl-tetradecanoyl, anteiso-C15)  (cytosol)
   Genes: SEEN593_RS34275 or WP_000002900.1

157. isoheptadecanoyl-Diacylglycerol kinase, EC 2.7.1.107
   1,2-Diisoheptadecanoyl-sn-glycerol + ATP => ADP + proton + 1,2-diisoheptadecanoyl-sn-glycerol 3-phosphate (15-methyl-hexadecanoyl, iso-C17)  (cytosol)
   Genes: SEEN593_RS34275 or WP_000002900.1

158. isohexadecanoyl-Diacylglycerol kinase, EC 2.7.1.107
   1,2-Diisohexadecanoyl-sn-glycerol + ATP => ADP + proton + 1,2-diisohexadecanoyl-sn-glycerol 3-phosphate (14-methyl-pentadecanoyl, iso-C16)  (cytosol)
   Genes: WP_000002900.1 or SEEN593_RS34275

159. isopentadecanoyl-Diacylglycerol kinase, EC 2.7.1.107
   1,2-Diisopentadecanoyl-sn-glycerol + ATP => ADP + proton + 1,2-diisopentadecanoyl-sn-glycerol 3-phosphate (13-methyl-tetradecanoyl, iso-C15)  (cytosol)
   Genes: SEEN593_RS34275 or WP_000002900.1

160. isotetradecanoyl-Diacylglycerol kinase, EC 2.7.1.107
   1,2-Diisotetradecanoyl-sn-glycerol + ATP => ADP + proton + 1,2-diisotetradecanoyl-sn-glycerol 3-phosphate (12-methyl-tridecanoyl, iso-C14)  (cytosol)
   Genes: SEEN593_RS34275 or WP_000002900.1

161. Lysolecithin 2,3-acylmutase
   2-Acyl-Sn-Glycero-3-Phosphocholine <=> lysophosphatidylcholine  (cytosol)
   Genes: SEEN593_RS41120 or WP_000071169.1

162. Lysophospholipase L1 (2-acylglycerophosphoethanolamine, n-C12:0), EC 3.1.1.5
   1-Acyl-sn-glycero-3-phosphoethanolamine (n-C12:0) + Water => laurate + sn-Glycero-3-phosphoethanolamine + proton  (cytosol)
   Genes: SEEN593_RS36815 or WP_000487685.1

163. Glycerophosphodiester phosphodiesterase (Glycerophosphoethanolamine), EC 3.1.4.46
   sn-Glycero-3-phosphoethanolamine + Water => Ethanolamine + Glycerol 3-phosphate + proton  (cytosol)
   Genes: (SEEN593_RS27340 or WP_000073547.1 or WP_000858952.1) or SEEN593_RS44415

164. Lysophospholipase L1 (2-acylglycerophosphoethanolamine, n-C14:0), EC 3.1.1.5
   1-Acyl-sn-glycero-3-phosphoethanolamine (n-C14:0) + Water => sn-Glycero-3-phosphoethanolamine + proton + tetradecanoate (n-C14:0)  (cytosol)
   Genes: WP_000487685.1 or SEEN593_RS36815

165. Lysophospholipase L1 (2-acylglycerophosphoethanolamine, n-C14:1), EC 3.1.1.5
   1-Acyl-sn-glycero-3-phosphoethanolamine (n-C14:1) + Water => sn-Glycero-3-phosphoethanolamine + proton + tetradecenoate (n-C14:1)  (cytosol)
   Genes: WP_000487685.1 or SEEN593_RS36815

166. Lysophospholipase L1 (2-acylglycerophosphoethanolamine, n-C16:0), EC 3.1.1.5
   1-Acyl-sn-glycero-3-phosphoethanolamine (n-C16:0) + Water => sn-Glycero-3-phosphoethanolamine + proton + Hexadecanoate (n-C16:0)  (cytosol)
   Genes: SEEN593_RS36815 or WP_000487685.1

167. Lysophospholipase L1 (2-acylglycerophosphoethanolamine, n-C16:1), EC 3.1.1.5
   1-Acyl-sn-glycero-3-phosphoethanolamine (n-C16:1) + Water => sn-Glycero-3-phosphoethanolamine + proton + Hexadecenoate (n-C16:1)  (cytosol)
   Genes: WP_000487685.1 or SEEN593_RS36815

168. Lysophospholipase L1 (2-acylglycerophosphoethanolamine, n-C18:0), EC 3.1.1.5
   1-Acyl-sn-glycero-3-phosphoethanolamine (n-C18:0) + Water => sn-Glycero-3-phosphoethanolamine + proton + octadecanoate (n-C18:0)  (cytosol)
   Genes: WP_000487685.1 or SEEN593_RS36815

169. Lysophospholipase L1 (2-acylglycerophosphoethanolamine, n-C18:1), EC 3.1.1.5
   1-Acyl-sn-glycero-3-phosphoethanolamine (n-C18:1) + Water => sn-Glycero-3-phosphoethanolamine + proton + octadecenoate (n-C18:1)  (cytosol)
   Genes: SEEN593_RS36815 or WP_000487685.1

170. Lysophospholipase L1 (2-acylglycerophosphoglycerol, n-C12:0), EC 3.1.1.5
   1-Acyl-sn-glycero-3-phosphoglycerol (n-C12:0) + Water => laurate + Glycerophosphoglycerol + proton  (cytosol)
   Genes: WP_000487685.1 or SEEN593_RS36815

171. Glycerophosphodiester phosphodiesterase (Glycerophosphoglycerol), EC 3.1.4.46
   Glycerophosphoglycerol + Water => Glycerol 3-phosphate + Glycerol + proton  (cytosol)
   Genes: (SEEN593_RS27340 or WP_000073547.1 or WP_000858952.1) or SEEN593_RS44415

172. Lysophospholipase L1 (2-acylglycerophosphoglycerol, n-C14:0), EC 3.1.1.5
   1-Acyl-sn-glycero-3-phosphoglycerol (n-C14:0) + Water => Glycerophosphoglycerol + proton + tetradecanoate (n-C14:0)  (cytosol)
   Genes: SEEN593_RS36815 or WP_000487685.1

173. Lysophospholipase L1 (2-acylglycerophosphoglycerol, n-C14:1), EC 3.1.1.5
   1-Acyl-sn-glycero-3-phosphoglycerol (n-C14:1) + Water => Glycerophosphoglycerol + proton + tetradecenoate (n-C14:1)  (cytosol)
   Genes: SEEN593_RS36815 or WP_000487685.1

174. Lysophospholipase L1 (2-acylglycerophosphoglycerol, n-C16:0), EC 3.1.1.5
   1-Acyl-sn-glycero-3-phosphoglycerol (n-C16:0) + Water => Glycerophosphoglycerol + proton + Hexadecanoate (n-C16:0)  (cytosol)
   Genes: SEEN593_RS36815 or WP_000487685.1

175. Lysophospholipase L1 (2-acylglycerophosphoglycerol, n-C16:1), EC 3.1.1.5
   1-Acyl-sn-glycero-3-phosphoglycerol (n-C16:1) + Water => Glycerophosphoglycerol + proton + Hexadecenoate (n-C16:1)  (cytosol)
   Genes: SEEN593_RS36815 or WP_000487685.1

176. Lysophospholipase L1 (2-acylglycerophosphoglycerol, n-C18:0), EC 3.1.1.5
   1-Acyl-sn-glycero-3-phosphoglycerol (n-C18:0) + Water => Glycerophosphoglycerol + proton + octadecanoate (n-C18:0)  (cytosol)
   Genes: SEEN593_RS36815 or WP_000487685.1

177. Lysophospholipase L1 (2-acylglycerophosphoglycerol, n-C18:1), EC 3.1.1.5
   1-Acyl-sn-glycero-3-phosphoglycerol (n-C18:1) + Water => Glycerophosphoglycerol + proton + octadecenoate (n-C18:1)  (cytosol)
   Genes: SEEN593_RS36815 or WP_000487685.1

178. Lysophospholipase L2 (2-acylglycerophosphotidate, n-C12:0), EC 3.1.1.5
   2-dodecanoyl-sn-glycerol 3-phosphate + Water => laurate + Glycerol 3-phosphate + 2 proton  (cytosol)
   Genes: WP_000487685.1 or SEEN593_RS36815

179. Lysophospholipase L2 (2-acylglycerophosphotidate, n-C14:0), EC 3.1.1.5
   2-tetradecanoyl-sn-glycerol 3-phosphate + Water => Glycerol 3-phosphate + 2 proton + tetradecanoate (n-C14:0)  (cytosol)
   Genes: WP_000487685.1 or SEEN593_RS36815

180. Lysophospholipase L2 (2-acylglycerophosphotidate, n-C14:1), EC 3.1.1.5
   2-tetradec-7-enoyl-sn-glycerol 3-phosphate + Water => Glycerol 3-phosphate + 2 proton + tetradecenoate (n-C14:1)  (cytosol)
   Genes: SEEN593_RS36815 or WP_000487685.1

181. Lysophospholipase L2 (2-acylglycerophosphotidate, n-C16:0), EC 3.1.1.5
   2-hexadecanoyl-sn-glycerol 3-phosphate + Water => Glycerol 3-phosphate + 2 proton + Hexadecanoate (n-C16:0)  (cytosol)
   Genes: WP_000487685.1 or SEEN593_RS36815

182. Lysophospholipase L2 (2-acylglycerophosphotidate, n-C16:1), EC 3.1.1.5
   2-hexadec-9-enoyl-sn-glycerol 3-phosphate + Water => Glycerol 3-phosphate + 2 proton + Hexadecenoate (n-C16:1)  (cytosol)
   Genes: SEEN593_RS36815 or WP_000487685.1

183. Lysophospholipase L2 (2-acylglycerophosphotidate, n-C18:0), EC 3.1.1.5
   2-octadecanoyl-sn-glycerol 3-phosphate + Water => Glycerol 3-phosphate + 2 proton + octadecanoate (n-C18:0)  (cytosol)
   Genes: SEEN593_RS36815 or WP_000487685.1

184. Lysophospholipase L2 (2-acylglycerophosphotidate, n-C18:1), EC 3.1.1.5
   2-octadec-11-enoyl-sn-glycerol 3-phosphate + Water => Glycerol 3-phosphate + 2 proton + octadecenoate (n-C18:1)  (cytosol)
   Genes: WP_000487685.1 or SEEN593_RS36815

185. Lysophospholipase L2 (2-acylglycerophosphoethanolamine, n-C12:0), EC 3.1.1.5
   2-Acyl-sn-glycero-3-phosphoethanolamine (n-C12:0) + Water => laurate + sn-Glycero-3-phosphoethanolamine + proton  (cytosol)
   Genes: WP_000487685.1 or SEEN593_RS36815

186. Lysophospholipase L2 (2-acylglycerophosphoethanolamine, n-C14:0), EC 3.1.1.5
   2-Acyl-sn-glycero-3-phosphoethanolamine (n-C14:0) + Water => sn-Glycero-3-phosphoethanolamine + proton + tetradecanoate (n-C14:0)  (cytosol)
   Genes: SEEN593_RS36815 or WP_000487685.1

187. Lysophospholipase L2 (2-acylglycerophosphoethanolamine, n-C14:1), EC 3.1.1.5
   2-Acyl-sn-glycero-3-phosphoethanolamine (n-C14:1) + Water => sn-Glycero-3-phosphoethanolamine + proton + tetradecenoate (n-C14:1)  (cytosol)
   Genes: SEEN593_RS36815 or WP_000487685.1

188. Lysophospholipase L2 (2-acylglycerophosphoethanolamine, n-C16:0), EC 3.1.1.5
   2-Acyl-sn-glycero-3-phosphoethanolamine (n-C16:0) + Water => sn-Glycero-3-phosphoethanolamine + proton + Hexadecanoate (n-C16:0)  (cytosol)
   Genes: SEEN593_RS36815 or WP_000487685.1

189. Lysophospholipase L2 (2-acylglycerophosphoethanolamine, n-C16:1), EC 3.1.1.5
   2-Acyl-sn-glycero-3-phosphoethanolamine (n-C16:1) + Water => sn-Glycero-3-phosphoethanolamine + proton + Hexadecenoate (n-C16:1)  (cytosol)
   Genes: SEEN593_RS36815 or WP_000487685.1

190. Lysophospholipase L2 (2-acylglycerophosphoethanolamine, n-C18:0), EC 3.1.1.5
   2-Acyl-sn-glycero-3-phosphoethanolamine (n-C18:0) + Water => sn-Glycero-3-phosphoethanolamine + proton + octadecanoate (n-C18:0)  (cytosol)
   Genes: WP_000487685.1 or SEEN593_RS36815

191. Lysophospholipase L2 (2-acylglycerophosphoethanolamine, n-C18:1), EC 3.1.1.5
   2-Acyl-sn-glycero-3-phosphoethanolamine (n-C18:1) + Water => sn-Glycero-3-phosphoethanolamine + proton + octadecenoate (n-C18:1)  (cytosol)
   Genes: WP_000487685.1 or SEEN593_RS36815

192. Lysophospholipase L2 (2-acylglycerophosphoglycerol, n-C12:0), EC 3.1.1.5
   2-Acyl-sn-glycero-3-phosphoglycerol (n-C12:0) + Water => laurate + Glycerophosphoglycerol + proton  (cytosol)
   Genes: SEEN593_RS36815 or WP_000487685.1

193. Lysophospholipase L2 (2-acylglycerophosphoglycerol, n-C14:0), EC 3.1.1.5
   2-Acyl-sn-glycero-3-phosphoglycerol (n-C14:0) + Water => Glycerophosphoglycerol + proton + tetradecanoate (n-C14:0)  (cytosol)
   Genes: WP_000487685.1 or SEEN593_RS36815

194. Lysophospholipase L2 (2-acylglycerophosphoglycerol, n-C14:1), EC 3.1.1.5
   2-Acyl-sn-glycero-3-phosphoglycerol (n-C14:1) + Water => Glycerophosphoglycerol + proton + tetradecenoate (n-C14:1)  (cytosol)
   Genes: SEEN593_RS36815 or WP_000487685.1

195. Lysophospholipase L2 (2-acylglycerophosphoglycerol, n-C16:0), EC 3.1.1.5
   2-Acyl-sn-glycero-3-phosphoglycerol (n-C16:0) + Water => Glycerophosphoglycerol + proton + Hexadecanoate (n-C16:0)  (cytosol)
   Genes: SEEN593_RS36815 or WP_000487685.1

196. Lysophospholipase L2 (2-acylglycerophosphoglycerol, n-C16:1), EC 3.1.1.5
   2-Acyl-sn-glycero-3-phosphoglycerol (n-C16:1) + Water => Glycerophosphoglycerol + proton + Hexadecenoate (n-C16:1)  (cytosol)
   Genes: WP_000487685.1 or SEEN593_RS36815

197. Lysophospholipase L2 (2-acylglycerophosphoglycerol, n-C18:0), EC 3.1.1.5
   2-Acyl-sn-glycero-3-phosphoglycerol (n-C18:0) + Water => Glycerophosphoglycerol + proton + octadecanoate (n-C18:0)  (cytosol)
   Genes: WP_000487685.1 or SEEN593_RS36815

198. Lysophospholipase L2 (2-acylglycerophosphoglycerol, n-C18:1), EC 3.1.1.5
   2-Acyl-sn-glycero-3-phosphoglycerol (n-C18:1) + Water => Glycerophosphoglycerol + proton + octadecenoate (n-C18:1)  (cytosol)
   Genes: WP_000487685.1 or SEEN593_RS36815

199. CTP:N-methylethanolamine-phosphate cytidylyltransferase
   N-methylethanolaminium phosphate(1-) + CTP + proton <=> CDP-N-methylethanolamine + Diphosphate  (cytosol)
   Genes: WP_000741641.1 or SEEN593_RS24765

200. Serine-phosphoethanolamine ethanolaminephosphohydrolase
   Water + Serine phosphoethanolamine <=> O-phosphonatoethanaminium(1-) + proton + L-serine  (cytosol)
   Genes: SEEN593_RS41630

201. Phosphoethanolamine Cytidyltransferase, EC 2.7.7.14
   CTP + O-phosphonatoethanaminium(1-) + proton => CDP-ethanolamine(1-) + Diphosphate  (cytosol)
   Genes: SEEN593_RS31405

202. Alkyl Acylglycerol Phosphoethanolamine Transferase
   1-alkyl 2-acylglycerol + CDP-ethanolamine(1-) + proton => 1-alkyl 2-acylglycerol 3-phosphoethanolamine + CMP + Water  (cytosol)
   Genes: WP_000964138.1 or SEEN593_RS37680